Nitrotoluene degradation in Culturomica massiliensis (metagenomic species pangenome msp_0184)
Subsystem of Gut microbiome atlas model msp_0184, a genome-scale metabolic model of Culturomica massiliensis (metagenomic species pangenome msp_0184). It holds 3 reactions.
The model file names no subsystems; reactions are grouped by the subsystem or pathway that their identifiers have in BiGG, VMH, KEGG or MetaCyc, so a group may be only a fragment of its pathway.

- 2 NADPH + 2 H+ + Trinitrotoluene -> H2O + 2 NADP + 4-Hydroxylamino-2,6-dinitrotoluene in the cytosol. rxn07804 (EC 1.-.-.-), no gene assigned.
- 2 NADH + 2 H+ + Trinitrotoluene -> H2O + 2 NAD + 4-Hydroxylamino-2,6-dinitrotoluene in the cytosol. rxn07807 (EC 1.-.-.-), no gene assigned.
- 2 NADH + 2 H+ + Trinitrotoluene <-> H2O + 2 NAD + 2-Hydroxylamino-4,6-dinitrotoluene in the cytosol. rxn07832 (EC 1.-.-.-), no gene assigned.